iEZ481_Citrate-MOPS (JuBiotech/Supplement_to_Heinzel_et_al._MaxEnt_2024): Threonine and Lysine Metabolism
Organism: an organism or community that the file does not name
13 reactions and 13 genes.

1. lysC
   atp + asp-L => adp + 4pasp  (cytoplasm)
   Genes: lysC

2. asd
   nadph + 4pasp => 2 h + pi + nadp + aspsa  (cytoplasm)
   Genes: asd

3. dapA
   pyr + aspsa => 2 h2o + 23dhdp  (cytoplasm)
   Genes: dapA

4. dapB
   h + nadph + 23dhdp => nadp + thdp  (cytoplasm)
   Genes: dapB

5. dapD
   h2o + succoa + thdp => coa + sl2a6o  (cytoplasm)
   Genes: dapD

6. dapC
   glu-L + sl2a6o <=> akg + sl26da  (cytoplasm)
   Genes: dapC

7. dapE
   h2o + sl26da => suc + 26dap-LL  (cytoplasm)
   Genes: dapE

8. dapF
   26dap-LL => 26dap-M  (cytoplasm)
   Genes: dapF

9. lysA
   26dap-M => co2 + lys-L  (cytoplasm)
   Genes: lysA

10. ddh
   h + nadph + nh3 + thdp => nadp + 26dap-M  (cytoplasm)
   Genes: ddh

11. hom
   h + nadph + aspsa => nadp + hom-L  (cytoplasm)
   Genes: hom

12. thrB
   atp + hom-L => adp + phom  (cytoplasm)
   Genes: thrB

13. thrC
   h2o + phom => 3 h + pi + thr-L  (cytoplasm)
   Genes: thrC

Genes: lysC, asd, dapA, dapB, dapD, dapC, dapE, dapF, ddh, lysA, thrB, thrC, hom